Histidine metabolism in Shigella sonnei (strain Ss046)
Subsystem of Path2Models BMID000000140468, a genome-scale metabolic model of Shigella sonnei (strain Ss046). It holds 10 reactions and 16 genes.
The model assigns no subsystems; reactions are grouped by the KEGG pathway of their KEGG reaction, so a group may be only a fragment of its pathway. Arrows are two-way because the pipeline did not curate directions.

1. 1-(5-phospho-D-ribosyl)-ATP:diphosphate phospho-alpha-D-ribosyl-transferase, EC 2.4.2.17
   ATP + 5-phosphoribosyl diphosphate <-> diphosphate(3-) + 1-(5-phospho-D-ribosyl)-ATP  (intracellular)
   Genes: SSON_2090 or MetaCyc_GJJF_2086_MONOMER

2. Phosphoribosyl-ATP pyrophosphohydrolase, EC 3.6.1.31
   H(+) + diphosphate(3-) + 1-(5-phosphoribosyl)-5'-AMP <-> 1-(5-phospho-D-ribosyl)-ATP + H2O  (intracellular)
   Genes: SSON_2097 or MetaCyc_GJJF_2093_MONOMER

3. 5-Amino-2-oxopentanoate:2-oxoglutarate aminotransferase, EC 2.6.1.9
   3-(imidazol-4-yl)-2-oxopropyl phosphate(2-) + L-glutamate <-> L-histidinol phosphate(1-) + 2-oxoglutarate  (intracellular)
   Genes: SSON_2092 or MetaCyc_GJJF_2088_MONOMER

4. L-Histidinol-phosphate phosphohydrolase, EC 3.1.3.15
   L-histidinol(1+) + phosphate <-> L-histidinol phosphate(1-) + H2O  (intracellular)
   Genes: SSON_2093 or MetaCyc_GJJF_2089_MONOMER

5. D-erythro-1-(Imidazol-4-yl)glycerol 3-phosphate hydro-lyase, EC 4.2.1.19
   3-(imidazol-4-yl)-2-oxopropyl phosphate(2-) + H2O <-> D-erythro-1-(imidazol-4-yl)glycerol 3-phosphate(2-)  (intracellular)
   Genes: SSON_2093 or MetaCyc_GJJF_2089_MONOMER

6. R04558, EC 2.4.2.-, 4.1.3.-
   H(+) + D-erythro-1-(imidazol-4-yl)glycerol 3-phosphate(2-) + 5-amino-1-(5-phospho-D-ribosyl)imidazole-4-carboxamide(2-) + L-glutamate <-> 5-[(5-phospho-1-deoxy-D-ribulos-1-ylimino)methylamino]-1-(5-phospho-D-ribosyl)imidazole-4-carboxamide + L-glutamine zwitterion  (intracellular)
   Genes: SSON_2096 or SSON_2094 or MetaCyc_GJJF_2090_MONOMER or MetaCyc_GJJF_2092_MONOMER

7. N-(5'-Phospho-D-ribosylformimino)-5-amino-1- (5''-phospho-D-ribosyl)-4-imidazolecarboxamide ketol-isomerase, EC 5.3.1.16
   1-(5-phospho-D-ribosyl)-5-[(5-phospho-D-ribosylamino)methylideneamino]imidazole-4-carboxamide(4-) <-> 5-[(5-phospho-1-deoxy-D-ribulos-1-ylimino)methylamino]-1-(5-phospho-D-ribosyl)imidazole-4-carboxamide  (intracellular)
   Genes: SSON_2095 or MetaCyc_GJJF_2091_MONOMER

8. 1-(5-phospho-D-ribosyl)-AMP 1,6-hydrolase, EC 3.5.4.19
   1-(5-phospho-D-ribosyl)-5-[(5-phospho-D-ribosylamino)methylideneamino]imidazole-4-carboxamide(4-) <-> 1-(5-phosphoribosyl)-5'-AMP + H2O  (intracellular)
   Genes: SSON_2097 or MetaCyc_GJJF_2093_MONOMER

9. L-histidinal:NAD+ oxidoreductase, EC 1.1.1.23
   H2O + L-histidinal + NAD(+) <-> 2 H(+) + NADH(2-) + L-histidine zwitterion  (intracellular)
   Genes: SSON_2091 or MetaCyc_GJJF_2087_MONOMER

10. L-Histidinol:NAD+ oxidoreductase, EC 1.1.1.23
   H(+) + NADH(2-) + L-histidinal <-> L-histidinol(1+) + NAD(+)  (intracellular)
   Genes: SSON_2091 or MetaCyc_GJJF_2087_MONOMER

Genes: SSON_2090, MetaCyc_GJJF_2086_MONOMER, SSON_2091, MetaCyc_GJJF_2087_MONOMER, SSON_2093, MetaCyc_GJJF_2089_MONOMER, SSON_2092, MetaCyc_GJJF_2088_MONOMER, SSON_2095, MetaCyc_GJJF_2091_MONOMER, SSON_2097, MetaCyc_GJJF_2093_MONOMER, SSON_2096, SSON_2094, MetaCyc_GJJF_2090_MONOMER, MetaCyc_GJJF_2092_MONOMER